One subsystem of BF (cumbof/muODE), a genome-scale metabolic model of an organism or community that the file does not name: 7 reactions and 5 genes.

1. NAD+ phosphohydrolase, EC 3.6.1.23, 3.6.1.9
   H2O + NAD → 2 H+ + AMP + Nicotinamide ribonucleotide  (cytosol)
   Genes: CR626927_1_262 or CR626927_1_3050

2. ATP:nicotinamide-nucleotide adenylyltransferase, EC 2.7.7.18
   ATP + Nicotinamide ribonucleotide ⇌ NAD + PPi  (cytosol)
   Genes: CR626927_1_3437

3. Nicotinamide-D-ribonucleotide amidohydrolase, EC 3.5.1.42
   H2O + Nicotinamide ribonucleotide → NH3 + Nicotinate ribonucleotide  (cytosol)
   Genes: CR626927_1_2442

4. ATP:nicotinamide-nucleotide adenylyltransferase, EC 2.7.7.18
   ATP + Nicotinate ribonucleotide ⇌ PPi + Deamido-NAD  (cytosol)
   Genes: CR626927_1_3437

5. deamido-NAD+:ammonia ligase (AMP-forming), EC 6.3.5.1
   ATP + NH3 + Deamido-NAD → 2 H+ + NAD + AMP + PPi  (cytosol)
   Genes: CR626927_1_2951

6. Deamido-NAD+:L-glutamine amido-ligase (AMP-forming), EC 6.3.5.1
   H2O + ATP + Deamido-NAD + L-Glutamine → 2 H+ + NAD + AMP + PPi + L-Glutamate  (cytosol)
   Genes: CR626927_1_2951

7. Deamino-NAD+ nucleotidohydrolase, EC 3.6.1.23, 3.6.1.9
   H2O + Deamido-NAD → 2 H+ + AMP + Nicotinate ribonucleotide  (cytosol)
   Genes: CR626927_1_262 or CR626927_1_3050

Subsystem: NAD salvage pathway II (PNC IV cycle)